One subsystem of GCF_039521305.1 (pascalaldo/bigg_models_data), a genome-scale metabolic model of an organism or community that the file does not name: 22 reactions and 29 genes.
The model file names no subsystems; reactions are grouped by the subsystem or pathway that their identifiers have in BiGG, VMH, KEGG or MetaCyc, so a group may be only a fragment of its pathway.

1. Adenylosuccinate synthase, EC 6.3.4.4
   L-Aspartate + GTP + IMP -> N6-(1,2-Dicarboxyethyl)-AMP + GDP + 2 H+ + Phosphate  (cytosol)
   Genes: CLOINNGCF_039521305_10340
   Rhea 15753, 15754; KEGG R01135; MetaNetX MNXR95495

2. Adenylsuccinate lyase, EC 4.3.2.2
   N6-(1,2-Dicarboxyethyl)-AMP <-> AMP + Fumarate  (cytosol)
   Genes: CLOINNGCF_039521305_10320
   Rhea 16853, 16854; KEGG R01083; MetaNetX MNXR95493

3. Adenylosuccinate lyase, EC 4.3.2.2
   (S)-2-[5-Amino-1-(5-phospho-D-ribosyl)imidazole-4-carboxamido]succinate <-> 5-Amino-1-(5-Phospho-D-ribosyl)imidazole-4-carboxamide + Fumarate  (cytosol)
   Genes: CLOINNGCF_039521305_10320
   Rhea 23920, 23921; KEGG R04559; MetaNetX MNXR108966

4. Phosphoribosylaminoimidazolecarboxamide formyltransferase, EC 2.1.2.3
   10-Formyltetrahydrofolate + 5-Amino-1-(5-Phospho-D-ribosyl)imidazole-4-carboxamide <-> 5-Formamido-1-(5-phospho-D-ribosyl)imidazole-4-carboxamide + 5,6,7,8-Tetrahydrofolate  (cytosol)
   Genes: CLOINNGCF_039521305_06870
   Rhea 22192, 22193; KEGG R04560; MetaNetX MNXR95639

5. IMP cyclohydrolase, EC 2.1.2.3, 3.5.4.10
   H2O + IMP <-> 5-Formamido-1-(5-phospho-D-ribosyl)imidazole-4-carboxamide  (cytosol)
   Genes: CLOINNGCF_039521305_06870
   Rhea 18445, 18446; KEGG R01127; MetaNetX MNXR100783

6. Phosphoribosylglycinamide formyltransferase, EC 2.1.2.2
   10-Formyltetrahydrofolate + N1-(5-Phospho-D-ribosyl)glycinamide <-> N2-Formyl-N1-(5-phospho-D-ribosyl)glycinamide + H+ + 5,6,7,8-Tetrahydrofolate  (cytosol)
   Genes: CLOINNGCF_039521305_06875
   Rhea 15053, 15054; KEGG R04325; MetaNetX MNXR99623

7. Phosphoribosylformylglycinamidine synthase, EC 6.3.5.3
   ATP + N2-Formyl-N1-(5-phospho-D-ribosyl)glycinamide + L-Glutamine + H2O -> ADP + 2-(Formamido)-N1-(5-phospho-D-ribosyl)acetamidine + L-Glutamate + 2 H+ + Phosphate  (cytosol)
   Genes: CLOINNGCF_039521305_06890
   Rhea 17129, 17130; MetaNetX MNXR138721

8. Aspartate carbamoyltransferase, EC 2.1.3.2
   L-Aspartate + Carbamoyl phosphate -> N-Carbamoyl-L-aspartate + H+ + Phosphate  (cytosol)
   Genes: CLOINNGCF_039521305_02380 or CLOINNGCF_039521305_03950
   Rhea 20013, 20014; KEGG R01397; MetaNetX MNXR96080

9. Dihydroorotase, EC 3.5.2.3
   (S)-Dihydroorotate + H2O <-> N-Carbamoyl-L-aspartate + H+  (cytosol)
   Genes: CLOINNGCF_039521305_02380 or CLOINNGCF_039521305_03945 or CLOINNGCF_039521305_04430
   Rhea 24296, 24297; KEGG R01993; MetaNetX MNXR97428

10. CTP synthase (glutamine), EC 6.3.4.2
   ATP + L-Glutamine + H2O + UTP -> ADP + CTP + L-Glutamate + 2 H+ + Phosphate  (cytosol)
   Genes: CLOINNGCF_039521305_10325
   Rhea 26426, 26427; KEGG R00573; MetaNetX MNXR96945

11. Dihydroorotic acid (menaquinone-8)
   (S)-Dihydroorotate + Menaquinone 8 -> Menaquinol 8 + Orotate  (cytosol)
   Genes: CLOINNGCF_039521305_09010
   Rhea 29199, 29200; MetaNetX MNXR97421

12. Orotate phosphoribosyltransferase, EC 2.4.2.10
   Orotidine 5'-phosphate + Diphosphate <-> Orotate + 5-Phospho-alpha-D-ribose 1-diphosphate  (cytosol)
   Genes: CLOINNGCF_039521305_03915
   Rhea 10380, 10381; KEGG R01870; MetaNetX MNXR102231

13. Glutamine phosphoribosyldiphosphate amidotransferase, EC 2.4.2.14
   L-Glutamine + H2O + 5-Phospho-alpha-D-ribose 1-diphosphate -> L-Glutamate + Diphosphate + 5-Phospho-beta-D-ribosylamine  (cytosol)
   Genes: CLOINNGCF_039521305_11260 or CLOINNGCF_039521305_15610
   Rhea 14905, 14906; KEGG R01072; MetaNetX MNXR100287

14. Phosphoribosylglycinamide synthase, EC 6.3.4.13
   ATP + Glycine + 5-Phospho-beta-D-ribosylamine <-> ADP + N1-(5-Phospho-D-ribosyl)glycinamide + H+ + Phosphate  (cytosol)
   Genes: CLOINNGCF_039521305_08490
   KEGG R04144; MetaNetX MNXR103139

15. GAR transformylase-T, EC 2.1.2.-
   ATP + Formate + N1-(5-Phospho-D-ribosyl)glycinamide -> ADP + N2-Formyl-N1-(5-phospho-D-ribosyl)glycinamide + H+ + Phosphate  (cytosol)
   Genes: CLOINNGCF_039521305_02380
   Rhea 24829, 24830; KEGG R06974; MetaNetX MNXR100042

16. Dihydoorotic acid dehydrogenase  irreversible, EC 1.3.99.11
   (S)-Dihydroorotate + O2 -> Hydrogen peroxide + Orotate  (cytosol)
   Genes: CLOINNGCF_039521305_03925 and CLOINNGCF_039521305_03930
   Rhea 15441, 15442; MetaNetX MNXR97426

17. IMP dehydrogenase, EC 1.1.1.205
   H2O + IMP + NAD+ -> H+ + NADH + Xanthosine 5'-phosphate  (cytosol)
   Genes: CLOINNGCF_039521305_01535 or CLOINNGCF_039521305_14650
   Rhea 11708, 11709; KEGG R01130; MetaNetX MNXR100830

18. GMP synthase, EC 6.3.5.2
   ATP + L-Glutamine + H2O + Xanthosine 5'-phosphate -> AMP + L-Glutamate + GMP + 2 H+ + Diphosphate  (cytosol)
   Genes: CLOINNGCF_039521305_11965 or CLOINNGCF_039521305_15710
   Rhea 11680, 11681; KEGG R01231; MetaNetX MNXR100384

19. Guanylate kinase  GMPdATP, EC 2.7.4.8
   DATP + GMP <-> DADP + GDP  (cytosol)
   Genes: CLOINNGCF_039521305_01960
   MetaNetX MNXR100145

20. Orotidine-5'-phosphate decarboxylase, EC 4.1.1.23
   H+ + Orotidine 5'-phosphate -> CO2 + UMP  (cytosol)
   Genes: CLOINNGCF_039521305_03920
   Rhea 11596, 11597; KEGG R00965; MetaNetX MNXR102190

21. Phosphoribosylaminoimidazolesuccinocarboxamide synthase, EC 6.3.2.6
   5-amino-1-(5-phospho-D-ribosyl)imidazole-4-carboxylate + L-Aspartate + ATP -> (S)-2-[5-Amino-1-(5-phospho-D-ribosyl)imidazole-4-carboxamido]succinate + ADP + H+ + Phosphate  (cytosol)
   Genes: CLOINNGCF_039521305_10315
   Rhea 22628, 22629; KEGG R04591; MetaNetX MNXR108987

22. YUMP synthetase
   Alpha-D-Ribose 5-phosphate + Uracil <-> H2O + Pseudouridine 5 phosphate  (cytosol)
   Genes: CLOINNGCF_039521305_10440 or (CLOINNGCF_039521305_10440 and CLOINNGCF_039521305_22110) or (CLOINNGCF_039521305_10685 and CLOINNGCF_039521305_11695 and CLOINNGCF_039521305_19460)
   MetaNetX MNXR103310

Genes: CLOINNGCF_039521305_10320, CLOINNGCF_039521305_10340, CLOINNGCF_039521305_06870, CLOINNGCF_039521305_02380, CLOINNGCF_039521305_03950, CLOINNGCF_039521305_10325, CLOINNGCF_039521305_09010, CLOINNGCF_039521305_03925, CLOINNGCF_039521305_03930, CLOINNGCF_039521305_03945, CLOINNGCF_039521305_04430, CLOINNGCF_039521305_06875, CLOINNGCF_039521305_01960, CLOINNGCF_039521305_11260, CLOINNGCF_039521305_15610, CLOINNGCF_039521305_11965, CLOINNGCF_039521305_15710, CLOINNGCF_039521305_01535, CLOINNGCF_039521305_14650, CLOINNGCF_039521305_03920, CLOINNGCF_039521305_03915, CLOINNGCF_039521305_08490, CLOINNGCF_039521305_10315, CLOINNGCF_039521305_06890, CLOINNGCF_039521305_10440, CLOINNGCF_039521305_22110, CLOINNGCF_039521305_10685, CLOINNGCF_039521305_11695, CLOINNGCF_039521305_19460

Subsystem: Purine and Pyrimidine Biosynthesis